Pathway: Metabolic pathways - Streptococcus sobrinus (part 1 of 4)
KEGG pathway ssob01100
Organism: Streptococcus sobrinus (Prokaryotes > Bacteria > Bacilli > Streptococcus)
Genes are placed on KEGG's reference pathway by orthology. The organism may not use every step.
Class: Pathway map

[Fatty acid biosynthesis, elongation (module M00083, complete in this genome)]
Step 1: Acetyl-[acyl-carrier protein] + Malonyl-[acyl-carrier protein] <=> Acetoacetyl-[acp]. Acetyl-[acyl-carrier protein] + Malonyl-[acyl-carrier protein] <=> Acetoacetyl-[acp] + CO2 + Acyl-carrier protein (R04355, EC 2.3.1.179). Catalysed by 3-oxoacyl-[acyl-carrier-protein] synthase II: fabF (DK181_09295).
Step 2: Acetoacetyl-[acp] <=> (3R)-3-Hydroxybutanoyl-[acyl-carrier protein]. (3R)-3-Hydroxybutanoyl-[acyl-carrier protein] + NADP+ <=> Acetoacetyl-[acp] + NADPH + H+ (R04533, EC 1.1.1.100). Catalysed by 3-oxoacyl-[acyl-carrier protein] reductase: DK181_02310, fabG (DK181_09300).
Step 3: (3R)-3-Hydroxybutanoyl-[acyl-carrier protein] <=> But-2-enoyl-[acyl-carrier protein]. (3R)-3-Hydroxybutanoyl-[acyl-carrier protein] <=> But-2-enoyl-[acyl-carrier protein] + H2O (R04428, EC 4.2.1.59). Catalysed by 3-hydroxyacyl-[acyl-carrier-protein] dehydratase: fabZ (DK181_09285).
Step 4: But-2-enoyl-[acyl-carrier protein] <=> Butyryl-[acp]. Butyryl-[acp] + NAD+ <=> But-2-enoyl-[acyl-carrier protein] + NADH + H+ (R04429, EC 1.3.1.9). Catalysed by enoyl-[acyl-carrier protein] reductase II: fabK (DK181_09310).
Step 5: Butyryl-[acp] + Malonyl-[acyl-carrier protein] <=> 3-Oxohexanoyl-[acp]. Butyryl-[acp] + Malonyl-[acyl-carrier protein] <=> 3-Oxohexanoyl-[acp] + CO2 + Acyl-carrier protein (R04952, EC 2.3.1.179). Catalysed by 3-oxoacyl-[acyl-carrier-protein] synthase II: fabF.
Step 6: 3-Oxohexanoyl-[acp] <=> (3R)-3-Hydroxyhexanoyl-[acyl-carrier protein]. (3R)-3-Hydroxyhexanoyl-[acyl-carrier protein] + NADP+ <=> 3-Oxohexanoyl-[acp] + NADPH + H+ (R04953, EC 1.1.1.100). Catalysed by 3-oxoacyl-[acyl-carrier protein] reductase: DK181_02310, fabG.
Step 7: (3R)-3-Hydroxyhexanoyl-[acyl-carrier protein] <=> trans-Hex-2-enoyl-[acp]. (3R)-3-Hydroxyhexanoyl-[acyl-carrier protein] <=> trans-Hex-2-enoyl-[acp] + H2O (R04954, EC 4.2.1.59). Catalysed by 3-hydroxyacyl-[acyl-carrier-protein] dehydratase: fabZ.
Step 8: trans-Hex-2-enoyl-[acp] <=> Hexanoyl-[acp]. Hexanoyl-[acp] + NAD+ <=> trans-Hex-2-enoyl-[acp] + NADH + H+ (R04955, EC 1.3.1.9). Catalysed by enoyl-[acyl-carrier protein] reductase II: fabK.
Step 9: Hexanoyl-[acp] + Malonyl-[acyl-carrier protein] <=> 3-Oxooctanoyl-[acp]. Hexanoyl-[acp] + Malonyl-[acyl-carrier protein] <=> 3-Oxooctanoyl-[acp] + CO2 + Acyl-carrier protein (R04957, EC 2.3.1.179). Catalysed by 3-oxoacyl-[acyl-carrier-protein] synthase II: fabF.
Step 10: 3-Oxooctanoyl-[acp] <=> (3R)-3-Hydroxyoctanoyl-[acyl-carrier protein]. (3R)-3-Hydroxyoctanoyl-[acyl-carrier protein] + NADP+ <=> 3-Oxooctanoyl-[acp] + NADPH + H+ (R04536, EC 1.1.1.100). Catalysed by 3-oxoacyl-[acyl-carrier protein] reductase: DK181_02310, fabG.
Step 11: (3R)-3-Hydroxyoctanoyl-[acyl-carrier protein] <=> trans-Oct-2-enoyl-[acp]. (3R)-3-Hydroxyoctanoyl-[acyl-carrier protein] <=> trans-Oct-2-enoyl-[acp] + H2O (R04537, EC 4.2.1.59). Catalysed by 3-hydroxyacyl-[acyl-carrier-protein] dehydratase: fabZ.
Step 12: trans-Oct-2-enoyl-[acp] <=> Octanoyl-[acp]. Octanoyl-[acp] + NAD+ <=> trans-Oct-2-enoyl-[acp] + NADH + H+ (R04958, EC 1.3.1.9). Catalysed by enoyl-[acyl-carrier protein] reductase II: fabK.
Step 13: Octanoyl-[acp] + Malonyl-[acyl-carrier protein] <=> 3-Oxodecanoyl-[acp]. Octanoyl-[acp] + Malonyl-[acyl-carrier protein] <=> 3-Oxodecanoyl-[acp] + CO2 + Acyl-carrier protein (R04960, EC 2.3.1.179). Catalysed by 3-oxoacyl-[acyl-carrier-protein] synthase II: fabF.
Step 14: 3-Oxodecanoyl-[acp] <=> (3R)-3-Hydroxydecanoyl-[acyl-carrier protein]. (3R)-3-Hydroxydecanoyl-[acyl-carrier protein] + NADP+ <=> 3-Oxodecanoyl-[acp] + NADPH (R04534, EC 1.1.1.100). Catalysed by 3-oxoacyl-[acyl-carrier protein] reductase: DK181_02310, fabG.
Step 15: (3R)-3-Hydroxydecanoyl-[acyl-carrier protein] <=> trans-Dec-2-enoyl-[acp]. (3R)-3-Hydroxydecanoyl-[acyl-carrier protein] <=> trans-Dec-2-enoyl-[acp] + H2O (R04535, EC 4.2.1.59). Catalysed by 3-hydroxyacyl-[acyl-carrier-protein] dehydratase: fabZ.
Step 16: trans-Dec-2-enoyl-[acp] <=> Decanoyl-[acp]. Decanoyl-[acp] + NAD+ <=> trans-Dec-2-enoyl-[acp] + NADH + H+ (R04961, EC 1.3.1.9). Catalysed by enoyl-[acyl-carrier protein] reductase II: fabK.
Step 17: Decanoyl-[acp] + Malonyl-[acyl-carrier protein] <=> 3-Oxododecanoyl-[acp]. Decanoyl-[acp] + Malonyl-[acyl-carrier protein] <=> 3-Oxododecanoyl-[acp] + CO2 + Acyl-carrier protein (R04963, EC 2.3.1.179). Catalysed by 3-oxoacyl-[acyl-carrier-protein] synthase II: fabF.
Step 18: 3-Oxododecanoyl-[acp] <=> (3R)-3-Hydroxydodecanoyl-[acyl-carrier protein]. (3R)-3-Hydroxydodecanoyl-[acyl-carrier protein] + NADP+ <=> 3-Oxododecanoyl-[acp] + NADPH + H+ (R04964, EC 1.1.1.100). Catalysed by 3-oxoacyl-[acyl-carrier protein] reductase: DK181_02310, fabG.
Step 19: (3R)-3-Hydroxydodecanoyl-[acyl-carrier protein] <=> trans-Dodec-2-enoyl-[acp]. (3R)-3-Hydroxydodecanoyl-[acyl-carrier protein] <=> trans-Dodec-2-enoyl-[acp] + H2O (R04965, EC 4.2.1.59). Catalysed by 3-hydroxyacyl-[acyl-carrier-protein] dehydratase: fabZ.
Step 20: trans-Dodec-2-enoyl-[acp] <=> Dodecanoyl-[acyl-carrier protein]. Dodecanoyl-[acyl-carrier protein] + NAD+ <=> trans-Dodec-2-enoyl-[acp] + NADH + H+ (R04724, EC 1.3.1.9). Catalysed by enoyl-[acyl-carrier protein] reductase II: fabK.
Step 21: Dodecanoyl-[acyl-carrier protein] + Malonyl-[acyl-carrier protein] <=> 3-Oxotetradecanoyl-[acp]. Dodecanoyl-[acyl-carrier protein] + Malonyl-[acyl-carrier protein] <=> 3-Oxotetradecanoyl-[acp] + CO2 + Acyl-carrier protein (R04726, EC 2.3.1.179). Catalysed by 3-oxoacyl-[acyl-carrier-protein] synthase II: fabF.
Step 22: 3-Oxotetradecanoyl-[acp] <=> (3R)-3-Hydroxytetradecanoyl-[acyl-carrier protein]. (3R)-3-Hydroxytetradecanoyl-[acyl-carrier protein] + NADP+ <=> 3-Oxotetradecanoyl-[acp] + NADPH + H+ (R04566, EC 1.1.1.100). Catalysed by 3-oxoacyl-[acyl-carrier protein] reductase: DK181_02310, fabG.
Step 23: (3R)-3-Hydroxytetradecanoyl-[acyl-carrier protein] <=> trans-Tetradec-2-enoyl-[acp]. (3R)-3-Hydroxytetradecanoyl-[acyl-carrier protein] <=> trans-Tetradec-2-enoyl-[acp] + H2O (R04568, EC 4.2.1.59). Catalysed by 3-hydroxyacyl-[acyl-carrier-protein] dehydratase: fabZ.
Step 24: trans-Tetradec-2-enoyl-[acp] <=> Tetradecanoyl-[acp]. Tetradecanoyl-[acp] + NAD+ <=> trans-Tetradec-2-enoyl-[acp] + NADH + H+ (R04966, EC 1.3.1.9). Catalysed by enoyl-[acyl-carrier protein] reductase II: fabK.
Step 25: Tetradecanoyl-[acp] + Malonyl-[acyl-carrier protein] <=> 3-Oxohexadecanoyl-[acp]. Tetradecanoyl-[acp] + Malonyl-[acyl-carrier protein] <=> 3-Oxohexadecanoyl-[acp] + CO2 + Acyl-carrier protein (R04968, EC 2.3.1.179). Catalysed by 3-oxoacyl-[acyl-carrier-protein] synthase II: fabF.
Step 26: 3-Oxohexadecanoyl-[acp] <=> (3R)-3-Hydroxypalmitoyl-[acyl-carrier protein]. (3R)-3-Hydroxypalmitoyl-[acyl-carrier protein] + NADP+ <=> 3-Oxohexadecanoyl-[acp] + NADPH + H+ (R04543, EC 1.1.1.100). Catalysed by 3-oxoacyl-[acyl-carrier protein] reductase: DK181_02310, fabG.
Step 27: (3R)-3-Hydroxypalmitoyl-[acyl-carrier protein] <=> trans-Hexadec-2-enoyl-[acp]. (3R)-3-Hydroxypalmitoyl-[acyl-carrier protein] <=> trans-Hexadec-2-enoyl-[acp] + H2O (R04544, EC 4.2.1.59). Catalysed by 3-hydroxyacyl-[acyl-carrier-protein] dehydratase: fabZ.
Step 28: trans-Hexadec-2-enoyl-[acp] <=> Hexadecanoyl-[acp]. Hexadecanoyl-[acp] + NAD+ <=> trans-Hexadec-2-enoyl-[acp] + NADH + H+ (R04969, EC 1.3.1.9). Catalysed by enoyl-[acyl-carrier protein] reductase II: fabK.

[Valine/isoleucine biosynthesis, pyruvate => valine / 2-oxobutanoate => isoleucine (module M00019, complete in this genome)]
Step 1: Pyruvate <=> (S)-2-Acetolactate. (S)-2-Acetolactate + CO2 <=> 2 Pyruvate (R00226, EC 2.2.1.6). Catalysed by acetolactate synthase I/II/III large subunit: DK181_01075, DK181_04290; acetolactate synthase I/III small subunit: DK181_01080.
Step 2: (S)-2-Acetolactate <=> 3-Hydroxy-3-methyl-2-oxobutanoic acid (R05071, EC 1.1.1.86). Catalysed by ketol-acid reductoisomerase: DK181_01085.
Step 3: 3-Hydroxy-3-methyl-2-oxobutanoic acid => (R)-2,3-Dihydroxy-3-methylbutanoate. (R)-2,3-Dihydroxy-3-methylbutanoate + NADP+ <=> 3-Hydroxy-3-methyl-2-oxobutanoic acid + NADPH + H+ (R04440, EC 1.1.1.86). Catalysed by ketol-acid reductoisomerase: DK181_01085.
Alternative to steps 2-3: (S)-2-Acetolactate => (R)-2,3-Dihydroxy-3-methylbutanoate. (R)-2,3-Dihydroxy-3-methylbutanoate + NADP+ <=> (S)-2-Acetolactate + NADPH + H+ (R04439, EC 1.1.1.86). Catalysed by ketol-acid reductoisomerase: DK181_01085.
Step 4: (R)-2,3-Dihydroxy-3-methylbutanoate <=> 3-Methyl-2-oxobutanoic acid. (R)-2,3-Dihydroxy-3-methylbutanoate <=> 3-Methyl-2-oxobutanoic acid + H2O (R04441, EC 4.2.1.9). Catalysed by dihydroxy-acid dehydratase: ilvD (DK181_03730).
Step 5: 3-Methyl-2-oxobutanoic acid <=> L-Valine. L-Valine + 2-Oxoglutarate <=> 3-Methyl-2-oxobutanoic acid + L-Glutamate (R01214, EC 2.6.1.42). Catalysed by branched-chain amino acid aminotransferase: DK181_04010.
Step 6: New starting compound: 2-Oxobutanoate <=> (S)-2-Aceto-2-hydroxybutanoate. Pyruvate + 2-Oxobutanoate <=> (S)-2-Aceto-2-hydroxybutanoate + CO2 (R08648, EC 2.2.1.6). Catalysed by acetolactate synthase I/II/III large subunit: DK181_01075, DK181_04290; acetolactate synthase I/III small subunit: DK181_01080.
Step 7: (S)-2-Aceto-2-hydroxybutanoate <=> (R)-3-Hydroxy-3-methyl-2-oxopentanoate (R05069, EC 1.1.1.86). Catalysed by ketol-acid reductoisomerase: DK181_01085.
Step 8: (R)-3-Hydroxy-3-methyl-2-oxopentanoate => (R)-2,3-Dihydroxy-3-methylpentanoate. (R)-2,3-Dihydroxy-3-methylpentanoate + NADP+ <=> (R)-3-Hydroxy-3-methyl-2-oxopentanoate + NADPH + H+ (R05068, EC 1.1.1.86). Catalysed by ketol-acid reductoisomerase: DK181_01085.
Step 9: (R)-2,3-Dihydroxy-3-methylpentanoate <=> (S)-3-Methyl-2-oxopentanoic acid. (R)-2,3-Dihydroxy-3-methylpentanoate <=> (S)-3-Methyl-2-oxopentanoic acid + H2O (R05070, EC 4.2.1.9). Catalysed by dihydroxy-acid dehydratase: ilvD.
Step 10: (S)-3-Methyl-2-oxopentanoic acid <=> L-Isoleucine. L-Isoleucine + 2-Oxoglutarate <=> (S)-3-Methyl-2-oxopentanoic acid + L-Glutamate (R02199, EC 2.6.1.42). Catalysed by branched-chain amino acid aminotransferase: DK181_04010.

[De novo purine biosynthesis, PRPP + glutamine => IMP (module M00048, complete in this genome)]
Step 1: 5-Phospho-alpha-D-ribose 1-diphosphate + L-Glutamine <=> 5-Phosphoribosylamine. 5-Phosphoribosylamine + Diphosphate + L-Glutamate <=> L-Glutamine + 5-Phospho-alpha-D-ribose 1-diphosphate + H2O (R01072, EC 2.4.2.14). Catalysed by amidophosphoribosyltransferase: DK181_00300.
Step 2: 5-Phosphoribosylamine <=> 5'-Phosphoribosylglycinamide. ATP + 5-Phosphoribosylamine + Glycine <=> ADP + Orthophosphate + 5'-Phosphoribosylglycinamide (R04144, EC 6.3.4.13). Catalysed by phosphoribosylamine---glycine ligase: DK181_00360.
Step 3: 5'-Phosphoribosylglycinamide <=> 5'-Phosphoribosyl-N-formylglycinamide. 10-Formyltetrahydrofolate + 5'-Phosphoribosylglycinamide <=> Tetrahydrofolate + 5'-Phosphoribosyl-N-formylglycinamide (R04325, EC 2.1.2.2). Catalysed by phosphoribosylglycinamide formyltransferase 1: DK181_00310.
Step 4: 5'-Phosphoribosyl-N-formylglycinamide <=> 2-(Formamido)-N1-(5'-phosphoribosyl)acetamidine. ATP + 5'-Phosphoribosyl-N-formylglycinamide + L-Glutamine + H2O <=> ADP + Orthophosphate + 2-(Formamido)-N1-(5'-phosphoribosyl)acetamidine + L-Glutamate (R04463, EC 6.3.5.3). Catalysed by phosphoribosylformylglycinamidine synthase: DK181_00290.
Step 5: 2-(Formamido)-N1-(5'-phosphoribosyl)acetamidine <=> Aminoimidazole ribotide. ATP + 2-(Formamido)-N1-(5'-phosphoribosyl)acetamidine <=> ADP + Orthophosphate + Aminoimidazole ribotide (R04208, EC 6.3.3.1). Catalysed by phosphoribosylformylglycinamidine cyclo-ligase: DK181_00305.
Step 6: Aminoimidazole ribotide <=> 5-Carboxyamino-1-(5-phospho-D-ribosyl)imidazole. ATP + Aminoimidazole ribotide + HCO3- <=> ADP + Orthophosphate + 5-Carboxyamino-1-(5-phospho-D-ribosyl)imidazole (R07404, EC 6.3.4.18). Catalysed by 5-(carboxyamino)imidazole ribonucleotide synthase: DK181_00380.
Step 7: 5-Carboxyamino-1-(5-phospho-D-ribosyl)imidazole <=> 1-(5-Phospho-D-ribosyl)-5-amino-4-imidazolecarboxylate (R07405, EC 5.4.99.18). Catalysed by 5-(carboxyamino)imidazole ribonucleotide mutase: purE (DK181_00375).
Step 8: 1-(5-Phospho-D-ribosyl)-5-amino-4-imidazolecarboxylate <=> 1-(5'-Phosphoribosyl)-5-amino-4-(N-succinocarboxamide)-imidazole. ATP + 1-(5-Phospho-D-ribosyl)-5-amino-4-imidazolecarboxylate + L-Aspartate <=> ADP + Orthophosphate + 1-(5'-Phosphoribosyl)-5-amino-4-(N-succinocarboxamide)-imidazole (R04591, EC 6.3.2.6). Catalysed by phosphoribosylaminoimidazole-succinocarboxamide synthase: DK181_00285.
Step 9: 1-(5'-Phosphoribosyl)-5-amino-4-(N-succinocarboxamide)-imidazole <=> 1-(5'-Phosphoribosyl)-5-amino-4-imidazolecarboxamide. 1-(5'-Phosphoribosyl)-5-amino-4-(N-succinocarboxamide)-imidazole <=> Fumarate + 1-(5'-Phosphoribosyl)-5-amino-4-imidazolecarboxamide (R04559, EC 4.3.2.2). Catalysed by adenylosuccinate lyase: DK181_00400.
Step 10: 1-(5'-Phosphoribosyl)-5-amino-4-imidazolecarboxamide <=> 1-(5'-Phosphoribosyl)-5-formamido-4-imidazolecarboxamide. 10-Formyltetrahydrofolate + 1-(5'-Phosphoribosyl)-5-amino-4-imidazolecarboxamide <=> Tetrahydrofolate + 1-(5'-Phosphoribosyl)-5-formamido-4-imidazolecarboxamide (R04560, EC 2.1.2.3). Catalysed by phosphoribosylaminoimidazolecarboxamide formyltransferase / IMP cyclohydrolase: DK181_00320.
Step 11: 1-(5'-Phosphoribosyl)-5-formamido-4-imidazolecarboxamide <=> IMP. IMP + H2O <=> 1-(5'-Phosphoribosyl)-5-formamido-4-imidazolecarboxamide (R01127, EC 3.5.4.10). Catalysed by phosphoribosylaminoimidazolecarboxamide formyltransferase / IMP cyclohydrolase: DK181_00320.

[Histidine biosynthesis, PRPP => histidine (module M00026, complete in this genome)]
Step 1: 5-Phospho-alpha-D-ribose 1-diphosphate <=> 1-(5-Phospho-D-ribosyl)-ATP. 1-(5-Phospho-D-ribosyl)-ATP + Diphosphate <=> ATP + 5-Phospho-alpha-D-ribose 1-diphosphate (R01071, EC 2.4.2.17). Catalysed by ATP phosphoribosyltransferase: DK181_04435; ATP phosphoribosyltransferase regulatory subunit: DK181_04430.
Step 2: 1-(5-Phospho-D-ribosyl)-ATP <=> Phosphoribosyl-AMP. 1-(5-Phospho-D-ribosyl)-ATP + H2O <=> Phosphoribosyl-AMP + Diphosphate (R04035, EC 3.6.1.31). Catalysed by phosphoribosyl-ATP pyrophosphohydrolase: hisE (DK181_04480).
Step 3: Phosphoribosyl-AMP <=> 5-(5-Phospho-D-ribosylaminoformimino)-1-(5-phosphoribosyl)-imidazole-4-carboxamide. Phosphoribosyl-AMP + H2O <=> 5-(5-Phospho-D-ribosylaminoformimino)-1-(5-phosphoribosyl)-imidazole-4-carboxamide (R04037, EC 3.5.4.19). Catalysed by phosphoribosyl-AMP cyclohydrolase: DK181_04475.
Step 4: 5-(5-Phospho-D-ribosylaminoformimino)-1-(5-phosphoribosyl)-imidazole-4-carboxamide <=> N-(5'-Phospho-D-1'-ribulosylformimino)-5-amino-1-(5''-phospho-D-ribosyl)-4-imidazolecarboxamide (R04640, EC 5.3.1.16). Catalysed by phosphoribosylformimino-5-aminoimidazole carboxamide ribotide isomerase: hisA (DK181_04465).
Step 5: N-(5'-Phospho-D-1'-ribulosylformimino)-5-amino-1-(5''-phospho-D-ribosyl)-4-imidazolecarboxamide <=> D-erythro-1-(Imidazol-4-yl)glycerol 3-phosphate. N-(5'-Phospho-D-1'-ribulosylformimino)-5-amino-1-(5''-phospho-D-ribosyl)-4-imidazolecarboxamide + L-Glutamine <=> D-erythro-1-(Imidazol-4-yl)glycerol 3-phosphate + 1-(5'-Phosphoribosyl)-5-amino-4-imidazolecarboxamide + L-Glutamate (R04558, EC 4.3.2.10). Catalysed by imidazole glycerol-phosphate synthase subunit HisF: DK181_04470; imidazole glycerol-phosphate synthase subunit HisH: hisH (DK181_04460).
Step 6: D-erythro-1-(Imidazol-4-yl)glycerol 3-phosphate <=> 3-(Imidazol-4-yl)-2-oxopropyl phosphate. D-erythro-1-(Imidazol-4-yl)glycerol 3-phosphate <=> 3-(Imidazol-4-yl)-2-oxopropyl phosphate + H2O (R03457, EC 4.2.1.19). Catalysed by imidazoleglycerol-phosphate dehydratase: DK181_04455.
Step 7: 3-(Imidazol-4-yl)-2-oxopropyl phosphate <=> L-Histidinol phosphate. L-Histidinol phosphate + 2-Oxoglutarate <=> 3-(Imidazol-4-yl)-2-oxopropyl phosphate + L-Glutamate (R03243, EC 2.6.1.9). Catalysed by histidinol-phosphate aminotransferase: DK181_04425.
Step 8: L-Histidinol phosphate <=> L-Histidinol. L-Histidinol phosphate + H2O <=> L-Histidinol + Orthophosphate (R03013, EC 3.1.3.15). Catalysed by histidinol-phosphatase (PHP family): DK181_03405.
Step 9: L-Histidinol <=> L-Histidinal. L-Histidinol + NAD+ <=> L-Histidinal + NADH + H+ (R03012, EC 1.1.1.23). Catalysed by histidinol dehydrogenase: hisD (DK181_04440).
Step 10: L-Histidinal <=> L-Histidine. L-Histidinal + H2O + NAD+ <=> L-Histidine + NADH + H+ (R01163, EC 1.1.1.23). Catalysed by histidinol dehydrogenase: hisD.

[Glycolysis (Embden-Meyerhof pathway), glucose => pyruvate (module M00001, complete in this genome)]
Step 1: alpha-D-Glucose <=> alpha-D-Glucose 6-phosphate. ATP + alpha-D-Glucose <=> ADP + alpha-D-Glucose 6-phosphate (R01786, EC 2.7.1.2). Catalysed by glucokinase: DK181_08020.
Step 2: alpha-D-Glucose 6-phosphate <=> D-Fructose 6-phosphate (R13199, EC 5.3.1.9). Catalysed by glucose-6-phosphate isomerase: DK181_09755.
Step 3: D-Fructose 6-phosphate <=> D-Fructose 1,6-bisphosphate. ATP + D-Fructose 6-phosphate <=> ADP + D-Fructose 1,6-bisphosphate (R00756, EC 2.7.1.11). Catalysed by 6-phosphofructokinase 1: pfkA (DK181_04075).
Step 4: D-Fructose 1,6-bisphosphate <=> Glycerone phosphate + D-Glyceraldehyde 3-phosphate (R01068, EC 4.1.2.13). Catalysed by fructose-bisphosphate aldolase, class II: fba (DK181_01055), DK181_09700.
Step 5: Glycerone phosphate <=> D-Glyceraldehyde 3-phosphate. D-Glyceraldehyde 3-phosphate <=> Glycerone phosphate (R01015, EC 5.3.1.1). Catalysed by triosephosphate isomerase (TIM): DK181_03410.
Step 6: D-Glyceraldehyde 3-phosphate <=> 3-Phospho-D-glyceroyl phosphate. D-Glyceraldehyde 3-phosphate + Orthophosphate + NAD+ <=> 3-Phospho-D-glyceroyl phosphate + NADH + H+ (R01061, EC 1.2.1.12). Catalysed by glyceraldehyde 3-phosphate dehydrogenase (phosphorylating): gap (DK181_01540).
Step 7: 3-Phospho-D-glyceroyl phosphate <=> 3-Phospho-D-glycerate. ATP + 3-Phospho-D-glycerate <=> ADP + 3-Phospho-D-glyceroyl phosphate (R01512, EC 2.7.2.3). Catalysed by phosphoglycerate kinase: pgk (DK181_01550).
Step 8: 3-Phospho-D-glycerate <=> 2-Phospho-D-glycerate. 2-Phospho-D-glycerate <=> 3-Phospho-D-glycerate (R01518, EC 5.4.2.11). Catalysed by 2,3-bisphosphoglycerate-dependent phosphoglycerate mutase: DK181_07275.
Step 9: 2-Phospho-D-glycerate <=> Phosphoenolpyruvate. 2-Phospho-D-glycerate <=> Phosphoenolpyruvate + H2O (R00658, EC 4.2.1.11). Catalysed by enolase 1/2/3: DK181_06525.
Step 10: Phosphoenolpyruvate <=> Pyruvate. ATP + Pyruvate <=> ADP + Phosphoenolpyruvate (R00200, EC 2.7.1.40). Catalysed by pyruvate kinase: pyk (DK181_04080).

[Methionine biosynthesis, aspartate => homoserine => methionine (module M00017, complete in this genome)]
Step 1: L-Aspartate <=> 4-Phospho-L-aspartate. ATP + L-Aspartate <=> ADP + 4-Phospho-L-aspartate (R00480, EC 2.7.2.4). Catalysed by aspartate kinase: DK181_09340.
Step 2: 4-Phospho-L-aspartate <=> L-Aspartate 4-semialdehyde. L-Aspartate 4-semialdehyde + Orthophosphate + NADP+ <=> 4-Phospho-L-aspartate + NADPH + H+ (R02291, EC 1.2.1.11). Catalysed by aspartate-semialdehyde dehydrogenase: DK181_06165.
Step 3: L-Aspartate 4-semialdehyde <=> L-Homoserine. L-Homoserine + NAD+ <=> L-Aspartate 4-semialdehyde + NADH + H+ (R01773, EC 1.1.1.3). Catalysed by homoserine dehydrogenase: DK181_05430. Alternatively: L-Homoserine + NADP+ <=> L-Aspartate 4-semialdehyde + NADPH + H+ (R01775, EC 1.1.1.3). Catalysed by homoserine dehydrogenase: DK181_05430.
Step 4: L-Homoserine <=> O-Succinyl-L-homoserine. Succinyl-CoA + L-Homoserine <=> CoA + O-Succinyl-L-homoserine (R01777, EC 2.3.1.46). Catalysed by homoserine O-succinyltransferase/O-acetyltransferase: DK181_04230.
Step 5: O-Succinyl-L-homoserine <=> L-Cystathionine. O-Succinyl-L-homoserine + L-Cysteine <=> L-Cystathionine + Succinate (R03260, EC 2.5.1.48). Catalysed by cystathionine gamma-synthase: DK181_08610.
Step 6: From the product of step 3: L-Homoserine <=> O-Phospho-L-homoserine. ATP + L-Homoserine <=> ADP + O-Phospho-L-homoserine (R01771, EC 2.7.1.39). Catalysed by homoserine kinase: DK181_05425.
Step 7: O-Phospho-L-homoserine <=> L-Cystathionine. Reaction R13363. No gene is listed for this step.
Step 8: L-Cystathionine <=> L-Homocysteine. L-Cystathionine + H2O <=> L-Homocysteine + Ammonia + Pyruvate (R01286, EC 4.4.1.13). Catalysed by cysteine-S-conjugate beta-lyase: DK181_08605.
Step 9: L-Homocysteine <=> L-Methionine. 5-Methyltetrahydrofolate + L-Homocysteine <=> Tetrahydrofolate + L-Methionine (R00946, EC 2.1.1.13). Catalysed by methionine synthase / methylenetetrahydrofolate reductase (NADH): DK181_06680. Alternatively: 5-Methyltetrahydropteroyltri-L-glutamate + L-Homocysteine <=> Tetrahydropteroyltri-L-glutamate + L-Methionine (R04405, EC 2.1.1.14). Catalysed by 5-methyltetrahydropteroyltriglutamate--homocysteine methyltransferase: metE (DK181_06685).

[Deoxyribonucleotide biosynthesis, ADP/GDP/CDP/UDP => dATP/dGTP/dCTP/dUTP (module M00053, complete in this genome)]
Step 1: ADP <=> dADP. dADP + Thioredoxin disulfide + H2O <=> Thioredoxin + ADP (R02017, EC 1.17.4.1). Catalysed by ribonucleoside-diphosphate reductase alpha chain: DK181_03375; ribonucleoside-diphosphate reductase beta chain: DK181_03370.
Step 2: dADP <=> dATP. ATP + dADP <=> ADP + dATP (R01137, EC 2.7.4.6). Catalysed by nucleoside-diphosphate kinase: DK181_06810.
Step 3: New starting compound: GDP <=> dGDP. dGDP + Thioredoxin disulfide + H2O <=> GDP + Thioredoxin (R02019, EC 1.17.4.1). Catalysed by ribonucleoside-diphosphate reductase alpha chain: DK181_03375; ribonucleoside-diphosphate reductase beta chain: DK181_03370.
Step 4: dGDP <=> dGTP. ATP + dGDP <=> ADP + dGTP (R01857, EC 2.7.4.6). Catalysed by nucleoside-diphosphate kinase: DK181_06810.
Step 5: New starting compound: CDP <=> dCDP. dCDP + Thioredoxin disulfide + H2O <=> Thioredoxin + CDP (R02024, EC 1.17.4.1). Catalysed by ribonucleoside-diphosphate reductase alpha chain: DK181_03375; ribonucleoside-diphosphate reductase beta chain: DK181_03370.
Step 6: dCDP <=> dCTP. ATP + dCDP <=> ADP + dCTP (R02326, EC 2.7.4.6). Catalysed by nucleoside-diphosphate kinase: DK181_06810.
Step 7: New starting compound: UDP <=> dUDP. dUDP + Thioredoxin disulfide + H2O <=> Thioredoxin + UDP (R02018, EC 1.17.4.1). Catalysed by ribonucleoside-diphosphate reductase alpha chain: DK181_03375; ribonucleoside-diphosphate reductase beta chain: DK181_03370.
Step 8: dUDP <=> dUTP. ATP + dUDP <=> ADP + dUTP (R02331, EC 2.7.4.6). Catalysed by nucleoside-diphosphate kinase: DK181_06810.

[PreQ1 biosynthesis, GTP => 7-Aminomethyl-7-deazaguanine (module M00988, complete in this genome)]
Step 1: GTP <=> Formamidopyrimidine nucleoside triphosphate. GTP + H2O <=> Formamidopyrimidine nucleoside triphosphate (R00428, EC 3.5.4.16). Catalysed by GTP cyclohydrolase IA: folE (DK181_05410).
Step 2: Formamidopyrimidine nucleoside triphosphate <=> 2,5-Diaminopyrimidine nucleoside triphosphate. Formamidopyrimidine nucleoside triphosphate + H2O <=> 2,5-Diaminopyrimidine nucleoside triphosphate + Formate (R05046, EC 3.5.4.16). Catalysed by GTP cyclohydrolase IA: folE.
Step 3: 2,5-Diaminopyrimidine nucleoside triphosphate <=> 2,5-Diamino-6-(5'-triphosphoryl-3',4'-trihydroxy-2'-oxopentyl)-amino-4-oxopyrimidine (R05048, EC 3.5.4.16). Catalysed by GTP cyclohydrolase IA: folE.
Step 4: 2,5-Diamino-6-(5'-triphosphoryl-3',4'-trihydroxy-2'-oxopentyl)-amino-4-oxopyrimidine <=> 7,8-Dihydroneopterin 3'-triphosphate. 7,8-Dihydroneopterin 3'-triphosphate + H2O <=> 2,5-Diamino-6-(5'-triphosphoryl-3',4'-trihydroxy-2'-oxopentyl)-amino-4-oxopyrimidine (R04639, EC 3.5.4.16). Catalysed by GTP cyclohydrolase IA: folE.
Step 5: 7,8-Dihydroneopterin 3'-triphosphate <=> 6-Carboxy-5,6,7,8-tetrahydropterin. 7,8-Dihydroneopterin 3'-triphosphate + H2O <=> 6-Carboxy-5,6,7,8-tetrahydropterin + Acetaldehyde + Triphosphate (R09959, EC 4.1.2.50). Catalysed by 6-pyruvoyltetrahydropterin/6-carboxytetrahydropterin synthase: queD (DK181_05300).
Step 6: 6-Carboxy-5,6,7,8-tetrahydropterin <=> 7-Carboxy-7-carbaguanine. 6-Carboxy-5,6,7,8-tetrahydropterin <=> 7-Carboxy-7-carbaguanine + Ammonia (R10002, EC 4.3.99.3). Catalysed by 7-carboxy-7-deazaguanine synthase: queE (DK181_05305).
Step 7: 7-Carboxy-7-carbaguanine <=> 7-Cyano-7-carbaguanine. 2 ATP + Ammonia + 7-Carboxy-7-carbaguanine <=> 2 AMP + 2 Diphosphate + 7-Cyano-7-carbaguanine (R09978, EC 6.3.4.20). Catalysed by 7-cyano-7-deazaguanine synthase: queC (DK181_05295).
Step 8: 7-Cyano-7-carbaguanine <=> 7-Aminomethyl-7-carbaguanine. 7-Aminomethyl-7-carbaguanine + 2 NADP+ <=> 7-Cyano-7-carbaguanine + 2 NADPH + 2 H+ (R07605, EC 1.7.1.13). Catalysed by 7-cyano-7-deazaguanine reductase: DK181_05310.

[Citrate cycle, first carbon oxidation, oxaloacetate => 2-oxoglutarate (module M00010, complete in this genome)]
Step 1: Oxaloacetate + Acetyl-CoA <=> Citrate. Citrate + CoA <=> Acetyl-CoA + H2O + Oxaloacetate (R00351, EC 2.3.3.5). Catalysed by 2-methylcitrate synthase: DK181_02525.
Step 2: Citrate <=> Isocitrate. Citrate <=> cis-Aconitate + H2O (R01325, EC 4.2.1.3). Catalysed by aconitate hydratase A / 2-methylisocitrate dehydratase: acnA (DK181_02520). Then: Isocitrate <=> cis-Aconitate + H2O (R01900, EC 4.2.1.3). Catalysed by aconitate hydratase A / 2-methylisocitrate dehydratase: acnA. Alternatively: Citrate <=> Isocitrate (R01324, EC 4.2.1.3). Catalysed by aconitate hydratase A / 2-methylisocitrate dehydratase: acnA.
Step 3: Isocitrate <=> 2-Oxoglutarate. Isocitrate + NADP+ <=> Oxalosuccinate + NADPH + H+ (R01899, EC 1.1.1.42). Catalysed by isocitrate dehydrogenase: DK181_02530. Then: Oxalosuccinate <=> 2-Oxoglutarate + CO2 (R00268, EC 1.1.1.42). Catalysed by isocitrate dehydrogenase: DK181_02530. Alternatively: Isocitrate + NADP+ <=> 2-Oxoglutarate + CO2 + NADPH + H+ (R00267, EC 1.1.1.42). Catalysed by isocitrate dehydrogenase: DK181_02530.

[UDP-MurNAc biosynthesis, Fru-6P => UDP-MurNAc (module M00995, complete in this genome)]
Step 1: D-Fructose 6-phosphate <=> D-Glucosamine 6-phosphate. L-Glutamine + D-Fructose 6-phosphate <=> L-Glutamate + D-Glucosamine 6-phosphate (R00768, EC 2.6.1.16). Catalysed by glutamine---fructose-6-phosphate transaminase (isomerizing): glmS (DK181_04090).
Step 2: D-Glucosamine 6-phosphate <=> alpha-D-Glucosamine 1-phosphate. alpha-D-Glucosamine 1-phosphate <=> D-Glucosamine 6-phosphate (R02060, EC 5.4.2.10). Catalysed by phosphoglucosamine mutase: DK181_07105.
Step 3: alpha-D-Glucosamine 1-phosphate <=> N-Acetyl-alpha-D-glucosamine 1-phosphate. Acetyl-CoA + alpha-D-Glucosamine 1-phosphate <=> CoA + N-Acetyl-alpha-D-glucosamine 1-phosphate (R05332, EC 2.3.1.157). Catalysed by bifunctional UDP-N-acetylglucosamine pyrophosphorylase / glucosamine-1-phosphate N-acetyltransferase: glmU (DK181_08180).
Step 4: N-Acetyl-alpha-D-glucosamine 1-phosphate <=> UDP-N-acetyl-alpha-D-glucosamine. UTP + N-Acetyl-alpha-D-glucosamine 1-phosphate <=> Diphosphate + UDP-N-acetyl-alpha-D-glucosamine (R00416, EC 2.7.7.23). Catalysed by bifunctional UDP-N-acetylglucosamine pyrophosphorylase / glucosamine-1-phosphate N-acetyltransferase: glmU.
Step 5: UDP-N-acetyl-alpha-D-glucosamine <=> UDP-N-acetyl-3-(1-carboxyvinyl)-D-glucosamine. Phosphoenolpyruvate + UDP-N-acetyl-alpha-D-glucosamine <=> UDP-N-acetyl-3-(1-carboxyvinyl)-D-glucosamine + Orthophosphate (R00660, EC 2.5.1.7). Catalysed by UDP-N-acetylglucosamine 1-carboxyvinyltransferase: murA (DK181_04370), DK181_04680.
Step 6: UDP-N-acetyl-3-(1-carboxyvinyl)-D-glucosamine <=> UDP-N-acetylmuramate. UDP-N-acetylmuramate + NAD+ <=> UDP-N-acetyl-3-(1-carboxyvinyl)-D-glucosamine + NADH + H+ (R03191, EC 1.3.1.98). Catalysed by UDP-N-acetylmuramate dehydrogenase: murB (DK181_05390). Alternatively: UDP-N-acetylmuramate + NADP+ <=> UDP-N-acetyl-3-(1-carboxyvinyl)-D-glucosamine + NADPH + H+ (R03192, EC 1.3.1.98). Catalysed by UDP-N-acetylmuramate dehydrogenase: murB.

[Tryptophan biosynthesis, chorismate => tryptophan (module M00023, complete in this genome)]
Step 1: Chorismate <=> Anthranilate. Chorismate + Ammonia <=> Anthranilate + Pyruvate + H2O (R00985, EC 4.1.3.27). Catalysed by anthranilate synthase component I: DK181_03085; anthranilate synthase component II: DK181_03090. Alternatively: Chorismate + L-Glutamine <=> Anthranilate + Pyruvate + L-Glutamate (R00986, EC 4.1.3.27). Catalysed by anthranilate synthase component I: DK181_03085; anthranilate synthase component II: DK181_03090.
Step 2: Anthranilate <=> N-(5-Phospho-D-ribosyl)anthranilate. N-(5-Phospho-D-ribosyl)anthranilate + Diphosphate <=> Anthranilate + 5-Phospho-alpha-D-ribose 1-diphosphate (R01073, EC 2.4.2.18). Catalysed by anthranilate phosphoribosyltransferase: trpD (DK181_03095).
Step 3: N-(5-Phospho-D-ribosyl)anthranilate <=> 1-(2-Carboxyphenylamino)-1-deoxy-D-ribulose 5-phosphate (R03509, EC 5.3.1.24). Catalysed by phosphoribosylanthranilate isomerase: DK181_03105.
Step 4: 1-(2-Carboxyphenylamino)-1-deoxy-D-ribulose 5-phosphate <=> Indoleglycerol phosphate. 1-(2-Carboxyphenylamino)-1-deoxy-D-ribulose 5-phosphate <=> Indoleglycerol phosphate + CO2 + H2O (R03508, EC 4.1.1.48). Catalysed by indole-3-glycerol phosphate synthase: DK181_03100.
Step 5: Indoleglycerol phosphate <=> L-Tryptophan. L-Serine + Indoleglycerol phosphate <=> L-Tryptophan + D-Glyceraldehyde 3-phosphate + H2O (R02722, EC 4.2.1.20). Catalysed by tryptophan synthase alpha chain: DK181_03115; tryptophan synthase beta chain: trpB (DK181_03110).

[Pyrimidine deoxyribonucleotide biosynthesis, UDP => dTTP (module M00938, complete in this genome)]
Step 1: UDP <=> dUDP. Reaction R02018 (DK181_03375, DK181_03370), as in step 7 of module M00053.
Step 2: dUDP <=> dUTP. Reaction R02331 (DK181_06810), as in step 8 of module M00053.
Step 3: dUTP <=> dUMP. dUTP + H2O <=> dUMP + Diphosphate (R02100, EC 3.6.1.23). Catalysed by dUTP diphosphatase: DK181_09675.
Step 4: dUMP <=> dTMP. dUMP + 5,10-Methylenetetrahydrofolate <=> Dihydrofolate + dTMP (R02101, EC 2.1.1.45). Catalysed by thymidylate synthase: DK181_05745.
Step 5: dTMP <=> dTDP. ATP + dTMP <=> ADP + dTDP (R02094, EC 2.7.4.9). Catalysed by dTMP kinase: DK181_02485.
Step 6: dTDP <=> dTTP. ATP + dTDP <=> ADP + dTTP (R02093, EC 2.7.4.6). Catalysed by nucleoside-diphosphate kinase: DK181_06810.

[Ornithine biosynthesis, glutamate => ornithine (module M00028, complete in this genome)]
Step 1: L-Glutamate <=> N-Acetyl-L-glutamate. Acetyl-CoA + L-Glutamate <=> CoA + N-Acetyl-L-glutamate (R00259, EC 2.3.1.1). Catalysed by glutamate N-acetyltransferase / amino-acid N-acetyltransferase: DK181_03340.
Step 2: N-Acetyl-L-glutamate <=> N-Acetyl-L-glutamate 5-phosphate. ATP + N-Acetyl-L-glutamate <=> ADP + N-Acetyl-L-glutamate 5-phosphate (R02649, EC 2.7.2.8). Catalysed by acetylglutamate kinase: argB (DK181_03345).
Step 3: N-Acetyl-L-glutamate 5-phosphate <=> N-Acetyl-L-glutamate 5-semialdehyde. N-Acetyl-L-glutamate 5-semialdehyde + Orthophosphate + NADP+ <=> N-Acetyl-L-glutamate 5-phosphate + NADPH + H+ (R03443, EC 1.2.1.38). Catalysed by N-acetyl-gamma-glutamyl-phosphate reductase: DK181_03335.
Step 4: N-Acetyl-L-glutamate 5-semialdehyde <=> N-Acetylornithine. N-Acetylornithine + 2-Oxoglutarate <=> N-Acetyl-L-glutamate 5-semialdehyde + L-Glutamate (R02283, EC 2.6.1.11). Catalysed by acetylornithine/N-succinyldiaminopimelate aminotransferase: DK181_03350.
Step 5: N-Acetylornithine <=> L-Ornithine. N-Acetylornithine + L-Glutamate <=> L-Ornithine + N-Acetyl-L-glutamate (R02282, EC 2.3.1.35). Catalysed by glutamate N-acetyltransferase / amino-acid N-acetyltransferase: DK181_03340.

[Guanine ribonucleotide biosynthesis, IMP => GDP,GTP (module M00050, complete in this genome)]
Step 1: IMP <=> Xanthosine 5'-phosphate. IMP + NAD+ + H2O <=> Xanthosine 5'-phosphate + NADH + H+ (R01130, EC 1.1.1.205). Catalysed by IMP dehydrogenase: DK181_10430.
Step 2: Xanthosine 5'-phosphate <=> GMP. ATP + Xanthosine 5'-phosphate + Ammonia <=> AMP + Diphosphate + GMP (R01230, EC 6.3.5.2). Catalysed by GMP synthase (glutamine-hydrolysing): DK181_03855, DK181_05355. Alternatively: ATP + Xanthosine 5'-phosphate + L-Glutamine + H2O <=> AMP + Diphosphate + GMP + L-Glutamate (R01231, EC 6.3.5.2). Catalysed by GMP synthase (glutamine-hydrolysing): DK181_03855, DK181_05355.
Step 3: GMP <=> GDP. ATP + GMP <=> ADP + GDP (R00332, EC 2.7.4.8). Catalysed by guanylate kinase: DK181_08925.
Step 4: GDP <=> GTP. ATP + GDP <=> ADP + GTP (R00330, EC 2.7.4.6). Catalysed by nucleoside-diphosphate kinase: DK181_06810.

[Pyrimidine ribonucleotide biosynthesis, UMP => UDP/UTP,CDP/CTP (module M00052, complete in this genome)]
Step 1: UMP <=> UDP. ATP + UMP <=> ADP + UDP (R00158, EC 2.7.4.22). Catalysed by uridylate kinase: DK181_02685.
Step 2: UDP <=> UTP. ATP + UDP <=> ADP + UTP (R00156, EC 2.7.4.6). Catalysed by nucleoside-diphosphate kinase: DK181_06810.
Step 3: UTP <=> CTP. ATP + UTP + Ammonia <=> ADP + Orthophosphate + CTP (R00571, EC 6.3.4.2). Catalysed by CTP synthase: DK181_01045. Alternatively: ATP + UTP + L-Glutamine + H2O <=> ADP + Orthophosphate + CTP + L-Glutamate (R00573, EC 6.3.4.2). Catalysed by CTP synthase: DK181_01045.
Step 4: CTP <=> CDP. ATP + CDP <=> ADP + CTP (R00570, EC 2.7.4.6). Catalysed by nucleoside-diphosphate kinase: DK181_06810.

[Adenine ribonucleotide biosynthesis, IMP => ADP,ATP (module M00049, complete in this genome)]
Step 1: IMP <=> N6-(1,2-Dicarboxyethyl)-AMP. GTP + IMP + L-Aspartate <=> GDP + Orthophosphate + N6-(1,2-Dicarboxyethyl)-AMP (R01135, EC 6.3.4.4). Catalysed by adenylosuccinate synthase: DK181_09525.
Step 2: N6-(1,2-Dicarboxyethyl)-AMP <=> AMP. N6-(1,2-Dicarboxyethyl)-AMP <=> Fumarate + AMP (R01083, EC 4.3.2.2). Catalysed by adenylosuccinate lyase: DK181_00400.
Step 3: AMP <=> ADP. ATP + AMP <=> 2 ADP (R00127, EC 2.7.4.3). Catalysed by adenylate kinase: DK181_00675.
Step 4: ADP <=> ATP. ATP + NDP <=> ADP + Nucleoside triphosphate (R00331, EC 2.7.4.6). Catalysed by nucleoside-diphosphate kinase: DK181_06810.

[C1-unit interconversion, prokaryotes (module M00140, complete in this genome)]
Step 1: Tetrahydrofolate <=> 5,10-Methylenetetrahydrofolate. 5,10-Methylenetetrahydrofolate + Glycine + H2O <=> Tetrahydrofolate + L-Serine (R00945, EC 2.1.2.1). Catalysed by glycine hydroxymethyltransferase: glyA (DK181_05235).
Step 2: 5,10-Methylenetetrahydrofolate <=> 5,10-Methenyltetrahydrofolate. 5,10-Methylenetetrahydrofolate + NADP+ <=> 5,10-Methenyltetrahydrofolate + NADPH (R01220, EC 1.5.1.5). Catalysed by methylenetetrahydrofolate dehydrogenase (NADP+) / methenyltetrahydrofolate cyclohydrolase: DK181_08045.
